Cardiolipin Biosynthesis CL(16:0/18:1(9Z)/22:5(7Z,10Z,13Z,16Z,19Z)/22:5(7Z,10Z,13Z,16Z,19Z)) (SMP0077453, PW078469)

Organism: Bos taurus
Category: Metabolite Pathway / Metabolic
Propagated by homology from SMP0027256

Description:
Cardiolipin (CL) is an important component of the inner mitochondrial membrane where it constitutes about 20% of the total lipid composition. It is essential for the optimal function of numerous enzymes that are involved in mitochondrial energy metabolism. (Wikipedia) Cardiolipin biosynthesis occurs mainly in the mitochondria, but there also exists an alternative synthesis route for CDP-diacylglycerol that takes place in the endoplasmic reticulum. This second route may supplement this pathway. All membrane-localized enzymes are coloured dark green in the image. First, dihydroxyacetone phosphate (or glycerone phosphate) from glycolysis is used by the cytosolic enzyme glycerol-3-phosphate dehydrogenase [NAD(+)] to synthesize sn-glycerol 3-phosphate. Second, the mitochondrial outer membrane enzyme glycerol-3-phosphate acyltransferase esterifies an acyl-group to the sn-1 position of sn-glycerol 3-phosphate to form 1-acyl-sn-glycerol 3-phosphate (lysophosphatidic acid or LPA). Third, the enzyme 1-acyl-sn-glycerol-3-phosphate acyltransferase converts LPA into phosphatidic acid (PA or 1,2-diacyl-sn-glycerol 3-phosphate) by esterifying an acyl-group to the sn-2 position of the glycerol backbone. PA is then transferred to the inner mitochondrial membrane to continue cardiolipin synthesis. Fourth, magnesium-dependent phosphatidate cytidylyltransferase catalyzes the conversion of PA into CDP-diacylglycerol. Fifth, CDP-diacylglycerol--glycerol-3-phosphate 3-phosphatidyltransferase synthesizes phosphatidylglycerophosphate (PGP). Sixth, phosphatidylglycerophosphatase and protein-tyrosine phosphatase dephosphorylates PGP to form phosphatidylglycerol (PG). Last, cardiolipin synthase catalyzes the synthesis of cardiolipin by transferring a phosphatidyl group from a second CDP-diacylglycerol to PG. It requires a divalent metal cation cofactor.

Reactions and transport:
1. NADH + Dihydroxyacetone phosphate + Hydrogen Ion => NAD + Glycerol 3-phosphate; catalyst: Glycerol-3-phosphate dehydrogenase [NAD(+)], cytoplasmic (GPD1)
2. Palmityl-CoA + Glycerol 3-phosphate => Coenzyme A + LPA(16:0/0:0); catalyst: Dihydroxyacetone phosphate acyltransferase (GNPAT)
3. Oleoyl-CoA + LPA(16:0/0:0) => Coenzyme A + PA(16:0/18:1(9Z)); catalyst: 1-acyl-sn-glycerol-3-phosphate acyltransferase delta (AGPAT4)
4. Transport: PA(16:0/18:1(9Z)) [Mitochondrial Outer Membrane] => PA(16:0/18:1(9Z)) [Mitochondrial Inner Membrane]
5. PA(16:0/18:1(9Z)) + Cytidine triphosphate => CDP-DG(16:0/18:1(9Z)) + Pyrophosphate; catalyst: Phosphatidate cytidylyltransferase 2 (CDS2); EC 2.7.7.41
6. CDP-DG(16:0/18:1(9Z)) + Glycerol 3-phosphate => Cytidine monophosphate + PGP(16:0/18:1(9Z)); catalyst: CDP-diacylglycerol--glycerol-3-phosphate 3-phosphatidyltransferase, mitochondrial (PGS1); EC 2.7.8.5
7. Water + PGP(16:0/18:1(9Z)) => PG(16:0/18:1(9Z)) + Phosphate; catalyst: Protein tyrosine phosphatase, mitochondrial 1 (PTPMT1)
8. PG(16:0/18:1(9Z)) + CDP-DG(22:5(7Z,10Z,13Z,16Z,19Z)/22:5(7Z,10Z,13Z,16Z,19Z)) => Cytidine monophosphate + CL(16:0/18:1(9Z)/22:5(7Z,10Z,13Z,16Z,19Z)/22:5(7Z,10Z,13Z,16Z,19Z)); catalyst: CRLS1 protein (CRLS1)

Linked pathways:
Glycolysis via Dihydroxyacetone phosphate

Proteins:
Glycerol-3-phosphate dehydrogenase [NAD(+)], cytoplasmic (GPD1, Q5EA88); Phosphatidate cytidylyltransferase 2 (CDS2, A0JNC1); Dihydroxyacetone phosphate acyltransferase (GNPAT, A4IF87); CDP-diacylglycerol--glycerol-3-phosphate 3-phosphatidyltransferase, mitochondrial (PGS1, Q2KJ28); CRLS1 protein (CRLS1, A5PJS7); Protein tyrosine phosphatase, mitochondrial 1 (PTPMT1, Q2NKZ7); 1-acyl-sn-glycerol-3-phosphate acyltransferase delta (AGPAT4, Q5E9R2)

Metabolites:
CDP-DG(16:0/18:1(9Z)); CDP-DG(22:5(7Z,10Z,13Z,16Z,19Z)/22:5(7Z,10Z,13Z,16Z,19Z)); CL(16:0/18:1(9Z)/22:5(7Z,10Z,13Z,16Z,19Z)/22:5(7Z,10Z,13Z,16Z,19Z)); Coenzyme A; Cytidine monophosphate; Cytidine triphosphate; Dihydroxyacetone phosphate; Glycerol 3-phosphate; Hydrogen Ion; LPA(16:0/0:0); NAD; NADH; Oleoyl-CoA; PA(16:0/18:1(9Z)); PG(16:0/18:1(9Z)); PGP(16:0/18:1(9Z)); Palmityl-CoA; Phosphate; Pyrophosphate; Water

References:
PMID 22409430, PMID 16305752, PMID 19393038